starting_model (opencobra/cobratoolbox): Transport, Extracellular (part 3 of 3)
Organism: Homo sapiens
537 reactions and 193 genes.

reaction | equation | compartment | EC | gene rule | PMID
ILEtec: L-isoleucine transport via diffusion (extracellular to cytosol) | L-isoleucine [extracellular space] ⇌ L-isoleucine [cytosol] | several | - | (SLC43A1) or (SLC43A2) | -
INSTt2r | proton [extracellular space] + myo-Inositol [extracellular space] ⇌ proton [cytosol] + myo-Inositol [cytosol] | several | - | SLC2A13 | -
INSTt4: Inositol transport via sodium symport | Sodium [extracellular space] + myo-Inositol [extracellular space] ⇌ Sodium [cytosol] + myo-Inositol [cytosol] | several | - | SLC5A3 | -
INSTt4_2: Inositol transport via sodium symport | 2 Sodium [extracellular space] + myo-Inositol [extracellular space] ⇌ 2 Sodium [cytosol] + myo-Inositol [cytosol] | several | - | SLC5A11 | -
INSt: Inosine transport (diffusion) | Inosine [extracellular space] ⇌ Inosine [cytosol] | several | - | (SLC29A2) or (SLC29A1) | -
INSt4: Inosine transport in via sodium symport | Sodium [extracellular space] + Inosine [extracellular space] → Sodium [cytosol] + Inosine [cytosol] | several | - | (SLC28A2) or (SLC28A3) | -
INSt5: Inosine transport in via sodium (1:2) symport | 2 Sodium [extracellular space] + Inosine [extracellular space] → 2 Sodium [cytosol] + Inosine [cytosol] | several | - | SLC28A3 | -
KSII_CORE2t: Keratan sulfate II (core2) transport, golgi to extracellular | keratan sulfate II (core 2-linked) [Golgi apparatus] → keratan sulfate II (core 2-linked) [extracellular space] | several | - | - | -
KSII_CORE4t: Keratan sulfate II (core4) transport, golgi to extracellular | keratan sulfate II (core 4-linked) [Golgi apparatus] → keratan sulfate II (core 4-linked) [extracellular space] | several | - | - | -
KSIt: Keratan sulfate I transport, golgi to extracellular | keratan sulfate I [Golgi apparatus] → keratan sulfate I [extracellular space] | several | - | - | -
LCTStg: Lactose transport from Golgi to extracellular (via vesicle) | Lactose [Golgi apparatus] → Lactose [extracellular space] | several | - | - | -
LEUKTRA4t: Leukotriene A4 transmembrane (homo sapiens) transport | leukotriene A4(1-) [extracellular space] ⇌ leukotriene A4(1-) [cytosol] | several | - | - | -
LEUKTRB4t: Leukotriene B4 transmembrane (homo sapiens) transport | leukotriene B4(1-) [extracellular space] ⇌ leukotriene B4(1-) [cytosol] | several | - | - | -
LEUKTRD4t: Leukotriene D4 transport | Leukotriene D4 [extracellular space] ⇌ Leukotriene D4 [cytosol] | several | - | - | -
LEUKTRE4t: Leukotriene E4 transport | leukotriene E4(1-) [extracellular space] ⇌ leukotriene E4(1-) [cytosol] | several | - | - | -
LEUKTRF4t: Leukotriene F4 transport | leukotriene F4 [extracellular space] ⇌ leukotriene F4 [cytosol] | several | - | - | -
LIMNENte: Xenobiotic transport | limonene [extracellular space] ⇌ limonene [cytosol] | several | - | - | -
LIPOti: Lipoate transport via sodium symport | H2O [cytosol] + ATP(4-) [cytosol] + 2 Sodium [extracellular space] + Lipoate [extracellular space] → proton [cytosol] + ADP [cytosol] + hydrogenphosphate [cytosol] + 2 Sodium [cytosol] + Lipoate [cytosol] | several | - | SLC5A6 | -
LNELDCt: Fatty acid transport via diffusion | linoelaidic acid (all trans C18:2) [extracellular space] ⇌ linoelaidic acid (all trans C18:2) [cytosol] | several | - | - | -
LNLCt: Linoleic acid (n-C18:2) transport in via diffusion | linoleate [extracellular space] ⇌ linoleate [cytosol] | several | - | - | -
LNLNCAt: Fatty acid transport via diffusion | alpha-linolenate [extracellular space] ⇌ alpha-linolenate [cytosol] | several | - | - | -
LNLNCGt: Fatty acid transport via diffusion | gamma-linolenate [extracellular space] ⇌ gamma-linolenate [cytosol] | several | - | - | -
LPCHOLt: Lysophosphatidylcholine Transport | lysophosphatidylcholine [extracellular space] ⇌ lysophosphatidylcholine [cytosol] | several | - | - | -
L_LACt2r: L-LACt2r | proton [extracellular space] + (S)-lactate [extracellular space] ⇌ proton [cytosol] + (S)-lactate [cytosol] | several | - | (SLC16A7) or (SLC16A8) or (SLC16A1) or (SLC16A3) | -
L_LACt4r: L-LACt4r | Sodium [extracellular space] + (S)-lactate [extracellular space] ⇌ Sodium [cytosol] + (S)-lactate [cytosol] | several | - | - | -
MAGt: Monoacylglycerol 2 Transport | monoacylglycerol 2 [extracellular space] ⇌ monoacylglycerol 2 [cytosol] | several | - | - | -
MALTt1r: Maltose transport (uniport) | Maltose [extracellular space] ⇌ Maltose [cytosol] | several | - | SLC2A3 | -
MANt1r: Mannose transport (uniport) | D-Mannose [extracellular space] ⇌ D-Mannose [cytosol] | several | - | (SLC2A1) or (SLC2A3) or (SLC2A2) | -
MANt4: D-mannose transport via sodium cotransport | Sodium [extracellular space] + D-Mannose [extracellular space] ⇌ Sodium [cytosol] + D-Mannose [cytosol] | several | - | SLC5A9 | -
MEOHt2: Methanol diffusion | Methanol [extracellular space] ⇌ Methanol [cytosol] | several | - | - | -
MEPIVESSte: Metanephrine secretion via secretory vesicle (ATP driven) | 2 H2O [cytosol] + 2 ATP(4-) [cytosol] + 3 Metanephrine [cytosol] → 2 proton [cytosol] + 2 ADP [cytosol] + 2 hydrogenphosphate [cytosol] + 3 Metanephrine [extracellular space] | several | - | - | -
MERCPLACCYSt: 3-mercaptolactate-cysteine disulfide transport, extracellular | 3-mercaptolactate-cysteine disulfide [cytosol] → 3-mercaptolactate-cysteine disulfide [extracellular space] | several | - | - | -
METt4: L-methionine transport in via sodium symport | Sodium [extracellular space] + L-methionine [extracellular space] → Sodium [cytosol] + L-methionine [cytosol] | several | - | (SLC38A1) or (SLC6A14) or (SLC38A2) or (SLC22A5) | -
METtec: L-methionine transport via diffusion (extracellular to cytosol) | L-methionine [extracellular space] ⇌ L-methionine [cytosol] | several | - | (SLC43A1) or (SLC43A2) | -
MTHGXLt: Methylglyoxal transport (cytosol to extracellular) | Methylglyoxal [cytosol] → Methylglyoxal [extracellular space] | several | - | - | -
N2M2NMASNt: N2m2nmasn transport, Golgi to extracellular | N-Acetyl-beta-D-glucosaminyl-1,2-alpha-D-mannosyl-1,3-(N-acetyl-beta-D-glucosaminyl-1,2-alpha-D-mannosyl-1,6)-(N-acetyl-beta-D-glucosaminyl-1,4)-beta-D-mannosyl-1,4-N-acetyl-beta-D-glucosaminyl-R [Golgi apparatus] → N-Acetyl-beta-D-glucosaminyl-1,2-alpha-D-mannosyl-1,3-(N-acetyl-beta-D-glucosaminyl-1,2-alpha-D-mannosyl-1,6)-(N-acetyl-beta-D-glucosaminyl-1,4)-beta-D-mannosyl-1,4-N-acetyl-beta-D-glucosaminyl-R [extracellular space] | several | - | - | -
NACUP | Nicotinate [extracellular space] → Nicotinate [cytosol] | several | - | - | -
NAt: Sodium transport (uniport) | Sodium [extracellular space] ⇌ Sodium [cytosol] | several | - | (SLC5A3) or (SLC5A1) or (SLC5A5) | -
NAt3_1: Sodium proton antiporter  HNA is 11 | proton [extracellular space] + Sodium [cytosol] ⇌ proton [cytosol] + Sodium [extracellular space] | several | - | (SLC9A4) or (SLC9A1) or (SLC9A3) or (SLC9A2) or (SLC9A5) | -
NAt5: Sodium/ammonium proton antiporter | Sodium [cytosol] + Ammonium [extracellular space] ⇌ Ammonium [cytosol] + Sodium [extracellular space] | several | - | (SLC9A1) or (SLC9A3) or (SLC9A2) | -
NCAMUP: Nicotinamide acid uptake | Nicotinamide [extracellular space] → Nicotinamide [cytosol] | several | - | - | -
NH4t3r: Ammonia transport via proton antiport | Ammonium [cytosol] + proton [extracellular space] ⇌ proton [cytosol] + Ammonium [extracellular space] | several | - | (RHBG) or (RHAG) | -
NIFEDIPINEte: Xenobiotic transport | Nifedipine c [extracellular space] ⇌ Nifedipine c [cytosol] | several | - | - | -
NOt: NO transport (diffusion) | Nitric oxide [extracellular space] ⇌ Nitric oxide [cytosol] | several | - | - | -
NPTHLte: Xenobiotic transport | naphthalene [extracellular space] ⇌ naphthalene [cytosol] | several | - | - | -
NRPPHRSFt: Norepinephrine sulfate transport (diffusion) | Sulfate derivative of norepinephrine [cytosol] → Sulfate derivative of norepinephrine [extracellular space] | several | - | - | -
O2St: Superoxide anion transport via diffusion (extracellular) | Superoxide anion [cytosol] ⇌ Superoxide anion [extracellular space] | several | - | - | -
O2t: O2 transport  diffusion | O2 [extracellular space] ⇌ O2 [cytosol] | several | - | - | -
OAGD3te: Oagd3 hs transport | 9-O-Acetylated GD3 [cytosol] ⇌ 9-O-Acetylated GD3 [extracellular space] | several | - | - | -
OAGT3te: Oagt3 hs transport | 9-O-Acetylated GT3 [cytosol] ⇌ 9-O-Acetylated GT3 [extracellular space] | several | - | - | -
OCTAt: Octanoate transport via diffusion | octanoate (n-C8:0) [extracellular space] ⇌ octanoate (n-C8:0) [cytosol] | several | - | - | -
OMEPRAZOLEte: Xenobiotic transport | Omeprazole c [extracellular space] ⇌ Omeprazole c [cytosol] | several | - | - | -
ONPTHLte: Xenobiotic transport | naphthalene epoxide [extracellular space] ⇌ naphthalene epoxide [cytosol] | several | - | - | -
ORNtiDF | Ornithine [extracellular space] → Ornithine [cytosol] | several | - | (SLC7A2) or (SLC7A1) or (SLC7A3) | -
PAFt: 1-Alkyl 2-Acteylglycerol 3-Phosphocholine Transport, Vescicular | 1-alkyl 2-acteylglycerol 3-phosphocholine [extracellular space] ⇌ 1-alkyl 2-acteylglycerol 3-phosphocholine [cytosol] | several | - | - | -
PCt: Phosphatidylcholine transporter | H2O [cytosol] + ATP(4-) [cytosol] + Phosphatidylcholine [cytosol] ⇌ proton [cytosol] + ADP [cytosol] + hydrogenphosphate [cytosol] + Phosphatidylcholine [extracellular space] | several | - | (ABCB4) or (ABCB4) or (ABCB4) | -
PEFLIP: Phosphatidylethanolamine flippase | H2O [cytosol] + ATP(4-) [cytosol] + phosphatidylethanolamine [extracellular space] → proton [cytosol] + ADP [cytosol] + hydrogenphosphate [cytosol] + phosphatidylethanolamine [cytosol] | several | - | (ATP8A1) or (ATP10A) | -
PEt: Phosphatidylethanolamine Transport | phosphatidylethanolamine [extracellular space] ⇌ phosphatidylethanolamine [cytosol] | several | - | - | -
PERILLYLte: Xenobiotic transport | perillyl alcohol [extracellular space] ⇌ perillyl alcohol [cytosol] | several | - | - | -
PGLYCt: Phosphatidylglycerol Transport | phosphatidylglycerol(1-) [extracellular space] ⇌ phosphatidylglycerol(1-) [cytosol] | several | - | - | -
PHEACGLNt: PHEACGLN extracellular transport via diffusion | (2S)-4-carbamoyl-2-(2-phenylacetamido)butanoate [cytosol] ⇌ (2S)-4-carbamoyl-2-(2-phenylacetamido)butanoate [extracellular space] | several | - | - | -
PHEMEt: Heme transport | Protoheme [extracellular space] → Protoheme [cytosol] | several | - | SLC46A1 | -
PHEt4: L-phenylalanine transport in via sodium symport | Sodium [extracellular space] + L-phenylalanine [extracellular space] → Sodium [cytosol] + L-phenylalanine [cytosol] | several | - | (SLC38A2) or (SLC7A3) or (SLC6A14) or (SLC7A2) or (SLC38A1) or (SLC7A1) or (SLC38A4) | -
PHEtec: L-phenylalanine transport via diffusion (extracellular to cytosol) | L-phenylalanine [extracellular space] ⇌ L-phenylalanine [cytosol] | several | - | (SLC16A10) or (SLC43A2) | -
PHYQt: Phylloquinone transport | H2O [cytosol] + ATP(4-) [cytosol] + phylloquinone [extracellular space] → proton [cytosol] + ADP [cytosol] + hydrogenphosphate [cytosol] + phylloquinone [cytosol] | several | - | - | -
PHYTt: Fatty acid transport via diffusion | phytanate [extracellular space] ⇌ phytanate [cytosol] | several | - | - | -
PIt7: Phosphate transport in/out via three Na+ symporter | 3 Sodium [extracellular space] + hydrogenphosphate [extracellular space] ⇌ hydrogenphosphate [cytosol] + 3 Sodium [cytosol] | several | - | (SLC17A4) or (SLC17A3) or (SLC17A2) or (SLC17A1) or (SLC34A1) or (SLC34A2) | -
PIt7ir | 3 Sodium [extracellular space] + hydrogenphosphate [extracellular space] → hydrogenphosphate [cytosol] + 3 Sodium [cytosol] | several | - | (SLC17A4) or (SLC17A3) or (SLC17A2) or (SLC17A1) | -
PIt8: Phosphate transport in/out via Na+ symporter | 1.5 Sodium [extracellular space] + hydrogenphosphate [extracellular space] ⇌ hydrogenphosphate [cytosol] + 1.5 Sodium [cytosol] | several | - | (SLC20A1) or (SLC20A2) | -
PIt9: Phosphate transport in/out via two Na+ symporter | 2 Sodium [extracellular space] + hydrogenphosphate [extracellular space] ⇌ hydrogenphosphate [cytosol] + 2 Sodium [cytosol] | several | - | SLC34A3 | -
PNTOt5: Pantothenate sodium symporter  II | H2O [cytosol] + ATP(4-) [cytosol] + 2 Sodium [extracellular space] + (R)-Pantothenate [extracellular space] → proton [cytosol] + ADP [cytosol] + hydrogenphosphate [cytosol] + 2 Sodium [cytosol] + (R)-Pantothenate [cytosol] | several | - | SLC5A6 | -
PPAt | Propionate (n-C3:0) [extracellular space] → Propionate (n-C3:0) [cytosol] | several | - | - | -
PRGSTRNt: Progesterone transport | progesterone [extracellular space] ⇌ progesterone [cytosol] | several | - | - | -
PRODt2r: D-proline reversible transport via proton symport | proton [extracellular space] + D-proline [extracellular space] ⇌ proton [cytosol] + D-proline [cytosol] | several | - | SLC36A1 | -
PROSTGF2t: Prostaglandin uniport | prostaglandin F2alpha(1-) [extracellular space] ⇌ prostaglandin F2alpha(1-) [cytosol] | several | - | (SLC22A2) or (SLC22A2) or (SLC22A1) | -
PROt2r: L proline reversible transport via proton symport | proton [extracellular space] + L-proline [extracellular space] ⇌ proton [cytosol] + L-proline [cytosol] | several | - | SLC36A1 | -
PROt4_2_r: PROt4(2)r | 2 Sodium [extracellular space] + L-proline [extracellular space] ⇌ 2 Sodium [cytosol] + L-proline [cytosol] | several | - | SLC6A7 | -
PROt4: Na+/Proline-L symporter | Sodium [extracellular space] + L-proline [extracellular space] → Sodium [cytosol] + L-proline [cytosol] | several | - | (SLC38A4) or (SLC38A1) or (SLC38A2) | -
PSFLIP: Phosphatidylserine flippase | H2O [cytosol] + ATP(4-) [cytosol] + phosphatidylserine [extracellular space] → proton [cytosol] + ADP [cytosol] + hydrogenphosphate [cytosol] + phosphatidylserine [cytosol] | several | - | (ATP8A1) or (ATP10A) | -
PSt3: Transport of Phosphatidylserine | phosphatidylserine [extracellular space] ⇌ phosphatidylserine [cytosol] | several | - | - | -
PTDCAt: Fatty acid transport via diffusion | pentadecanoate [extracellular space] ⇌ pentadecanoate [cytosol] | several | - | - | -
PYDAMtr: Pyridoxamine transport via diffusion | Pyridoxamine [extracellular space] ⇌ Pyridoxamine [cytosol] | several | - | - | -
PYDXNtr: Pyridoxine transport via diffusion | Pyridoxine [extracellular space] ⇌ Pyridoxine [cytosol] | several | - | - | -
PYDXtr: Pyridoxal transport via diffusion | Pyridoxal [extracellular space] ⇌ Pyridoxal [cytosol] | several | - | - | -
PYRt2r | proton [extracellular space] + pyruvate [extracellular space] ⇌ proton [cytosol] + pyruvate [cytosol] | several | - | (SLC16A3) or (SLC16A7) or (SLC16A1) | -
RBTt: Ribitol transport via passive diffusion | D-ribitol [cytosol] → D-ribitol [extracellular space] | several | - | - | -
RETFAt: Fatty acid retinol efflux | fatty acid retinol [cytosol] → fatty acid retinol [extracellular space] | several | - | - | -
RETFAt1: Fatty acid retinol efflux (9-cis) | fatty acid 9-cis-retinol [cytosol] → fatty acid 9-cis-retinol [extracellular space] | several | - | - | -
RETFAt2: Fatty acid retinol efflux (11-cis) | fatty acid 11-cis-retinol [cytosol] → fatty acid 11-cis-retinol [extracellular space] | several | - | - | -
RETNGLCt: Retinoyl glucuronide efflux | retinoyl glucuronide [cytosol] → retinoyl glucuronide [extracellular space] | several | - | - | -
RETNt: Retinoic acid transport | all-trans-retinoate [cytosol] ⇌ all-trans-retinoate [extracellular space] | several | - | - | -
RETt: Retinol transport via faciliated diffusion | All-trans-Retinol [extracellular space] → All-trans-Retinol [cytosol] | several | - | - | -
RIBFLVt3: Riboflavin transport (ATP dependent) | H2O [cytosol] + ATP(4-) [cytosol] + Riboflavin [extracellular space] → proton [cytosol] + ADP [cytosol] + hydrogenphosphate [cytosol] + Riboflavin [cytosol] | several | - | - | -
RIBt: D-ribose transport via diffusion | D-ribose [extracellular space] ⇌ D-ribose [cytosol] | several | - | - | -
RIBt2: Ribose transport in via proton symporter | proton [extracellular space] + D-ribose [extracellular space] → proton [cytosol] + D-ribose [cytosol] | several | - | - | -
RTOTAL2t: RTOTAL2 transport | R total 2 position [extracellular space] ⇌ R total 2 position [cytosol] | several | - | - | -
RTOTAL3t: RTOTAL3 transport | R total 3 position [extracellular space] ⇌ R total 3 position [cytosol] | several | - | - | -
RTOTALt: RTOTAL transport | R total [extracellular space] ⇌ R total [cytosol] | several | - | - | -
S2L2FN2M2MASNt: S2l2fn2m2masn transport, Golgi to extracellular | PA6 [Golgi apparatus] → PA6 [extracellular space] | several | - | - | -
SARCStex: Sarcosine transport (extracellular to cytosol) | Sarcosine [extracellular space] → Sarcosine [cytosol] | several | - | - | -
SELt4_3: Selenate transport via sodium symport | 3 Sodium [extracellular space] + selenate [extracellular space] ⇌ 3 Sodium [cytosol] + selenate [cytosol] | several | - | SLC13A1 | -
SPC_HSt: Sphingosylphosphorylcholine transport (diffusion) | sphingosylphosphorylcholine [cytosol] ⇌ sphingosylphosphorylcholine [extracellular space] | several | - | - | -
SPH1Pte: Sph1p transport | (2S,3R)-2-azaniumyl-3-hydroxyoctadecyl phosphate [cytosol] ⇌ (2S,3R)-2-azaniumyl-3-hydroxyoctadecyl phosphate [extracellular space] | several | - | - | -
SPHS1Pte: Sphingosine-1-phosphate transport | sphingosine 1-phosphate(1-) [cytosol] ⇌ sphingosine 1-phosphate(1-) [extracellular space] | several | - | - | -
STRDNCt: Fatty acid transport via diffusion | stearidonic acid C18:4, n-3 [extracellular space] ⇌ stearidonic acid C18:4, n-3 [cytosol] | several | - | - | -
SUCCt4_2: Succinate transport via sodium symport | 2 Sodium [extracellular space] + Succinate [extracellular space] ⇌ 2 Sodium [cytosol] + Succinate [cytosol] | several | - | SLC13A2 | -
SUCCt4_3: Succinate transport via sodium symport | 3 Sodium [extracellular space] + Succinate [extracellular space] ⇌ 3 Sodium [cytosol] + Succinate [cytosol] | several | - | (SLC13A3) or (SLC13A3) | -
TAGAT_Dt: TAGAT-Dt | D-tagatose [extracellular space] → D-tagatose [cytosol] | several | - | - | -
TAGt: Triacylglycerol Transport | triglyceride [extracellular space] ⇌ triglyceride [cytosol] | several | - | - | -
TAURt4_2_r: TAURt4(2)r | 2 Sodium [extracellular space] + Taurine [extracellular space] ⇌ 2 Sodium [cytosol] + Taurine [cytosol] | several | - | SLC6A6 | -
TAXOLte: Xenobiotic transport | paclitaxel [extracellular space] ⇌ paclitaxel [cytosol] | several | - | - | -
TCYNTt: Thiocyanate transport via diffusion (cytosol to extracellular) | Thiocyanate [cytosol] → Thiocyanate [extracellular space] | several | - | - | -
TDCHOLAte: Bile acid intracellular transport | taurochenodeoxycholate [extracellular space] ⇌ taurochenodeoxycholate [cytosol] | several | - | - | -
TETHEX3t: Fatty acid transport via diffusion | tetracosahexaenoic acid, n-3 [extracellular space] ⇌ tetracosahexaenoic acid, n-3 [cytosol] | several | - | - | -
TETPENT3t: Fatty acid transport via diffusion | tetracosapentaenoic acid, n-3 [extracellular space] ⇌ tetracosapentaenoic acid, n-3 [cytosol] | several | - | - | -
TETPENT6t: Fatty acid transport via diffusion | tetracosapentaenoic acid, n-6 [extracellular space] ⇌ tetracosapentaenoic acid, n-6 [cytosol] | several | - | - | -
TETTET6t: Fatty acid transport via diffusion | tetracosatetraenoic acid n-6 [extracellular space] ⇌ tetracosatetraenoic acid n-6 [cytosol] | several | - | - | -
THMDt4: Thymidine transport in via sodium symport | Sodium [extracellular space] + Thymidine [extracellular space] → Sodium [cytosol] + Thymidine [cytosol] | several | - | (SLC28A1) or (SLC28A1) or (SLC28A3) | -
THMDt5: Thymidine transport (1:2 Na/Thymd cotransport) | 2 Sodium [extracellular space] + Thymidine [extracellular space] → 2 Sodium [cytosol] + Thymidine [cytosol] | several | - | SLC28A3 | -
THMt3: Thiamine transport in via proton  antiport | proton [cytosol] + Thiamin [extracellular space] ⇌ proton [extracellular space] + Thiamin [cytosol] | several | - | (SLC19A3) or (SLC19A2) | -
THYMDt1: Thymd transport | Thymidine [extracellular space] → Thymidine [cytosol] | several | - | (SLC29A2) or (SLC29A1) | -
THYMt: Thymine reversible transport via facilated diffusion | Thymine [extracellular space] ⇌ Thymine [cytosol] | several | - | SLC29A2 | -
TMNDNCt: Fatty acid transport via diffusion | timnodonic acid C20:5, n-3 [extracellular space] ⇌ timnodonic acid C20:5, n-3 [cytosol] | several | - | - | -
TOLBUTAMIDEte: Xenobiotic transport | Tolbutamide c [extracellular space] ⇌ Tolbutamide c [cytosol] | several | - | - | -
TRIODTHYSUFt: Triiodothyronine sulfate transport (diffusion) | Triiodothyronine sulfate [cytosol] → Triiodothyronine sulfate [extracellular space] | several | - | - | -
TRPt: L-tryptophan transport | L-tryptophan [extracellular space] ⇌ L-tryptophan [cytosol] | several | - | SLC16A10 | -
TRPt4: L-tryptophan transport in via sodium symport | Sodium [extracellular space] + L-tryptophan [extracellular space] → Sodium [cytosol] + L-tryptophan [cytosol] | several | - | SLC6A14 | -
TSTSTERONEGLCte: Glucuronidated compound transport | H2O [cytosol] + ATP(4-) [cytosol] + testosterone 3-glucosiduronic acid [cytosol] → proton [cytosol] + ADP [cytosol] + hydrogenphosphate [cytosol] + testosterone 3-glucosiduronic acid [extracellular space] | several | - | ABCC1 | -
TSTSTERONESte: Sulfonated testosterone transport | testosterone sulfate [cytosol] ⇌ testosterone sulfate [extracellular space] | several | - | - | -
TSTSTERONEt: Testosterone transport | testosterone [extracellular space] ⇌ testosterone [cytosol] | several | - | - | -
TSULt4_3: Thiosulfate transport via sodium symport | 3 Sodium [extracellular space] + Thiosulfate [extracellular space] ⇌ 3 Sodium [cytosol] + Thiosulfate [cytosol] | several | - | SLC13A1 | -
TTDCAt | tetradecanoate (n-C14:0) [extracellular space] → tetradecanoate (n-C14:0) [cytosol] | several | - | - | -
TTDCAtr: Fatty acid transport | tetradecanoate (n-C14:0) [extracellular space] ⇌ tetradecanoate (n-C14:0) [cytosol] | several | - | - | -
TXA2te: Thromboxane A2 transport | thromboxane A2(1-) [extracellular space] ⇌ thromboxane A2(1-) [cytosol] | several | - | - | -
TYMSFt: Tyramine O-sulfate transport (diffusion) | Tyramine O-sulfate [cytosol] → Tyramine O-sulfate [extracellular space] | several | - | - | -
TYRt: L-tyrosine transport | L-tyrosine [extracellular space] ⇌ L-tyrosine [cytosol] | several | - | SLC16A10 | -
TYRt4: L-tyrosine transport in via sodium symport | Sodium [extracellular space] + L-tyrosine [extracellular space] → Sodium [cytosol] + L-tyrosine [cytosol] | several | - | SLC6A14 | -
URATEt: Urate export from cytosol | Urate [cytosol] → Urate [extracellular space] | several | - | - | -
URAt: Uracil transport via facilated diffusion | Uracil [extracellular space] ⇌ Uracil [cytosol] | several | - | SLC29A2 | -
UREAt: Urea transport via facilitate diffusion | Urea [extracellular space] ⇌ Urea [cytosol] | several | - | (SLC5A1) or (SLC14A1) or (SLC5A5) or (SLC14A2) | -
UREAt5: Urea, water cotransport | H2O [extracellular space] + Urea [extracellular space] ⇌ H2O [cytosol] + Urea [cytosol] | several | - | SLC5A1 | -
URIt: Uridine facilated transport in cytosol | Uridine [extracellular space] ⇌ Uridine [cytosol] | several | - | (SLC29A2) or (SLC29A1) | -
URIt4: Uridine transport in via sodium symport | Sodium [extracellular space] + Uridine [extracellular space] → Sodium [cytosol] + Uridine [cytosol] | several | - | (SLC28A1) or (SLC28A1) or (SLC28A3) or (SLC28A2) | -
URIt5: Uridine transport in via sodium symport (1:2) | 2 Sodium [extracellular space] + Uridine [extracellular space] → 2 Sodium [cytosol] + Uridine [cytosol] | several | - | SLC28A3 | -
VACCt: Fatty acid transport via diffusion | trans-vaccenate [extracellular space] ⇌ trans-vaccenate [cytosol] | several | - | - | -
VALt4: L-valine transport in via sodium symport | Sodium [extracellular space] + L-valine [extracellular space] → Sodium [cytosol] + L-valine [cytosol] | several | - | SLC6A14 | -
VALtec: L-valine transport via diffusion (extracellular to cytosol) | L-valine [extracellular space] ⇌ L-valine [cytosol] | several | - | (SLC43A1) or (SLC43A2) | -
VITD2t: Vitamin D2 release | vitamin D2 [cytosol] → vitamin D2 [extracellular space] | several | - | - | -
WHDDCAte: Xenobiotic transport | omega hydroxy dodecanoate (n-C12:0) [extracellular space] ⇌ omega hydroxy dodecanoate (n-C12:0) [cytosol] | several | - | - | -
WHHDCAte: Xenobiotic transport | omega hydroxy hexadecanoate (n-C16:0) [extracellular space] ⇌ omega hydroxy hexadecanoate (n-C16:0) [cytosol] | several | - | - | -
WHTSTSTERONEte: Omega hydroxy testosterone transport | w hydroxy testosterone [cytosol] ⇌ w hydroxy testosterone [extracellular space] | several | - | - | -
WHTTDCAte: Xenobiotic transport | omega hydroxy tetradecanoate (n-C14:0) [extracellular space] ⇌ omega hydroxy tetradecanoate (n-C14:0) [cytosol] | several | - | - | -
XOLEST2te: Cholesterol ester transporter | cholesterol ester [extracellular space] ⇌ cholesterol ester [cytosol] | several | - | - | -
XOLESTte: Cholesterol ester transporter | cholesterol ester [extracellular space] ⇌ cholesterol ester [cytosol] | several | - | - | -
XOLTRI24te: 24 trihydroxy cholesterol transport | (24S)-7alpha,24-dihydroxycholesterol [cytosol] ⇌ (24S)-7alpha,24-dihydroxycholesterol [extracellular space] | several | - | - | -
XOLTRI25te: 25 trihydroxy cholesterol transport | 7alpha,25-dihydroxycholesterol [cytosol] ⇌ 7alpha,25-dihydroxycholesterol [extracellular space] | several | - | - | -
XOLTRI27te: 27 trihydroxy cholesterol transport | 7alpha,26-dihydroxycholesterol [cytosol] ⇌ 7alpha,26-dihydroxycholesterol [extracellular space] | several | - | - | -
XYLTt: Xylitol transport via passive diffusion | xylitol [extracellular space] ⇌ xylitol [cytosol] | several | - | - | -
XYLt: D xylose reversible transport | aldehydo-D-xylose [extracellular space] ⇌ aldehydo-D-xylose [cytosol] | several | - | SLC2A3 | -
YVITEt: Gamma-Tocopherol (Vit. E) transport | gamma-tocopherol [extracellular space] → gamma-tocopherol [cytosol] | several | - | - | -
25HVITD2t: 25-hydroxyvitamin D2 transport from cytoplasm | 25-Hydroxyvitamin D2 [cytosol] → 25-Hydroxyvitamin D2 [extracellular space] | several | - | - | -
25HVITD2tin: 25-hydroxyvitamin D2 transport in cytoplasm | 25-Hydroxyvitamin D2 [extracellular space] → 25-Hydroxyvitamin D2 [cytosol] | several | - | - | -
25HVITD3t: 25-hydroxyvitamin D3 transport from cytoplasm | calcidiol [cytosol] → calcidiol [extracellular space] | several | - | - | -
25HVITD3tin: 25-hydroxyvitamin D3 transport in cytoplasm | calcidiol [extracellular space] → calcidiol [cytosol] | several | - | - | -
ABUTt2r: 4 aminobutyrate reversible transport in via proton symport | proton [extracellular space] + 4-Aminobutanoate [extracellular space] ⇌ proton [cytosol] + 4-Aminobutanoate [cytosol] | several | - | SLC36A1 | -
ABUTt4_2_r: ABUTt4(2)r | 2 Sodium [extracellular space] + 4-Aminobutanoate [extracellular space] ⇌ 2 Sodium [cytosol] + 4-Aminobutanoate [cytosol] | several | - | (SLC6A1) or (SLC6A11) or (SLC6A13) or (SLC6A12) | -
GABAVESSEC: GABA secretion via secretory vesicle (ATP driven) | H2O [cytosol] + ATP(4-) [cytosol] + 3 4-Aminobutanoate [cytosol] → proton [cytosol] + ADP [cytosol] + hydrogenphosphate [cytosol] + 3 4-Aminobutanoate [extracellular space] | several | - | SLC32A1 | -
ADRNt: Fatty acid transport via diffusion | adrenic acid [extracellular space] ⇌ adrenic acid [cytosol] | several | - | - | -
FATP6t: Fatty acid electroneutral transport | Sodium [cytosol] + adrenic acid [cytosol] ⇌ Sodium [extracellular space] + adrenic acid [extracellular space] | several | - | (SLC27A5) or (SLC27A2) | -
ARACHDt2: Fatty acid transport via diffusion | arachidonate [extracellular space] ⇌ arachidonate [cytosol] | several | - | - | -
FATP5t: Fatty acid electroneutral transport | Sodium [cytosol] + arachidonate [cytosol] ⇌ Sodium [extracellular space] + arachidonate [extracellular space] | several | - | SLC27A5 | -
ARACHt: Fatty acid transport via diffusion | arachidate [extracellular space] ⇌ arachidate [cytosol] | several | - | - | -
FATP4t: Fatty acid electroneutral transport | Sodium [cytosol] + arachidate [cytosol] ⇌ Sodium [extracellular space] + arachidate [extracellular space] | several | - | SLC27A5 | -
CRNt: L carnitine reversible transport | L-Carnitine [extracellular space] ⇌ L-Carnitine [cytosol] | several | - | SLC22A5 | -
CRNtHa: L-carnitine outward transport (H+ antiport) | proton [extracellular space] + L-Carnitine [cytosol] → proton [cytosol] + L-Carnitine [extracellular space] | several | - | SLC22A4 | -
CRNtuIR | L-Carnitine [extracellular space] → L-Carnitine [cytosol] | several | - | SLC22A4 | -
CRNtuNa: L-carnitine inward transport by Na+ symport | Sodium [extracellular space] + L-Carnitine [extracellular space] → Sodium [cytosol] + L-Carnitine [cytosol] | several | - | SLC22A5 | -
CRVNCtr: Fatty acid transport via diffusion | cervonic acid, C22:6 n-3 [extracellular space] ⇌ cervonic acid, C22:6 n-3 [cytosol] | several | - | - | -
FATP7t: Fatty acid electroneutral transport | Sodium [cytosol] + cervonic acid, C22:6 n-3 [cytosol] ⇌ Sodium [extracellular space] + cervonic acid, C22:6 n-3 [extracellular space] | several | - | (SLC27A5) or (SLC27A2) | -
DOPAVESSEC: Dopamine secretion via secretory vesicle (ATP driven) | 2 H2O [cytosol] + 2 ATP(4-) [cytosol] + 3 Dopamine [cytosol] → 2 proton [cytosol] + 2 ADP [cytosol] + 2 hydrogenphosphate [cytosol] + 3 Dopamine [extracellular space] | several | - | (SLC18A1) or (SLC18A2) | -
DOPAt4_2_r: DOPAt4(2)r | 2 Sodium [extracellular space] + Dopamine [extracellular space] ⇌ 2 Sodium [cytosol] + Dopamine [cytosol] | several | - | (SLC6A2) or (SLC6A3) | -
DOPAtu: Dopamine uniport | Dopamine [extracellular space] ⇌ Dopamine [cytosol] | several | - | (SLC22A3) or (SLC22A2) or (SLC22A2) | -
FATP1t: Fatty acid electroneutral transport | Sodium [cytosol] + Hexadecanoate (n-C16:0) [cytosol] ⇌ Sodium [extracellular space] + Hexadecanoate (n-C16:0) [extracellular space] | several | - | (SLC27A1) or (SLC27A4) or (SLC27A1) or (SLC27A3) | -
HDCAtr | Hexadecanoate (n-C16:0) [extracellular space] ⇌ Hexadecanoate (n-C16:0) [cytosol] | several | - | - | -
FATP2t: Fatty acid electroneutral transport | Sodium [cytosol] + octadecenoate (n-C18:1) [cytosol] ⇌ Sodium [extracellular space] + octadecenoate (n-C18:1) [extracellular space] | several | - | (SLC27A1) or (SLC27A1) | -
OCDCEAtr | octadecenoate (n-C18:1) [extracellular space] ⇌ octadecenoate (n-C18:1) [cytosol] | several | - | - | -
FATP3t: Fatty acid electroneutral transport | Sodium [cytosol] + octadecanoate (n-C18:0) [cytosol] ⇌ Sodium [extracellular space] + octadecanoate (n-C18:0) [extracellular space] | several | - | (SLC27A1) or (SLC27A1) | -
OCDCAtr | octadecanoate (n-C18:0) [extracellular space] ⇌ octadecanoate (n-C18:0) [cytosol] | several | - | - | -
FATP8t: Fatty acid electroneutral transport | Sodium [cytosol] + lignocerate [cytosol] ⇌ Sodium [extracellular space] + lignocerate [extracellular space] | several | - | (SLC27A5) or (SLC27A2) | -
LGNCt: Fatty acid transport via diffusion | lignocerate [extracellular space] ⇌ lignocerate [cytosol] | several | - | - | -
FATP9t: Fatty acid electroneutral transport | Sodium [cytosol] + nervonate [cytosol] ⇌ Sodium [extracellular space] + nervonate [extracellular space] | several | - | (SLC27A5) or (SLC27A2) | -
NRVNCt: Fatty acid transport via diffusion | nervonate [extracellular space] ⇌ nervonate [cytosol] | several | - | - | -
HISTAVESSEC: Histamine secretion via secretory vesicle (ATP driven) | 2 H2O [cytosol] + 2 ATP(4-) [cytosol] + 3 histamium [cytosol] → 2 proton [cytosol] + 2 ADP [cytosol] + 2 hydrogenphosphate [cytosol] + 3 histamium [extracellular space] | several | - | (SLC18A1) or (SLC18A2) | -
HISTAtu: Histamine uniport | histamium [extracellular space] ⇌ histamium [cytosol] | several | - | (SLC22A3) or (SLC22A2) or (SLC22A2) | -
LEUt4: L-leucine transport in via sodium symport | Sodium [extracellular space] + L-leucine [extracellular space] → Sodium [cytosol] + L-leucine [cytosol] | several | - | (SLC38A1) or (SLC7A3) or (SLC3A2) or (SLC7A2) or (SLC7A1) or (SLC6A14) or (SLC38A4) | -
LEUtec: L-leucine transport via diffusion | L-leucine [extracellular space] ⇌ L-leucine [cytosol] | several | - | (SLC43A1) or (SLC43A2) | -
METLEUex: Methionine/Leucine exchange (Met in) | L-methionine [extracellular space] + L-leucine [cytosol] → L-methionine [cytosol] + L-leucine [extracellular space] | several | - | SLC3A2 and SLC7A5 | -
NRPPHRVESSEC: Noradrenaline secretion via secretory vesicle (ATP driven) | 2 H2O [cytosol] + 2 ATP(4-) [cytosol] + 3 Norepinephrine [cytosol] → 2 proton [cytosol] + 2 ADP [cytosol] + 2 hydrogenphosphate [cytosol] + 3 Norepinephrine [extracellular space] | several | - | (SLC18A1) or (SLC18A2) | -
NRPPHRt4_2_r: NRPPHRt4(2)r | 2 Sodium [extracellular space] + Norepinephrine [extracellular space] ⇌ 2 Sodium [cytosol] + Norepinephrine [cytosol] | several | - | (SLC6A2) or (SLC6A3) | -
NRPPHRtu: Norepinephrine uniport | Norepinephrine [extracellular space] ⇌ Norepinephrine [cytosol] | several | - | (SLC22A3) or (SLC22A2) or (SLC22A2) | -
VITD3t: Vitamin D3 release | calciol [cytosol] → calciol [extracellular space] | several | - | - | -
VITD3t2: Vitamin D3 uptake | calciol [extracellular space] → calciol [cytosol] | several | - | - | -